filtered-Reactions.tbl (DriesClose/Validation-PaRMMoSaHN): genome-scale metabolic model of an organism or community that the file does not name
File C_beijerinckii_13821_cs_an.xml in the GitHub repository DriesClose/Validation-PaRMMoSaHN.
gapseq version: 1.4.0; Sequence DB md5sum: 954ab58 (2024-11-06, Bacteria)

The model has 1762 reactions, 1508 metabolites and 632 genes. Metabolites by compartment: cytosol 1296, extracellular space 194, periplasm 18.

Subsystems (reactions, genes):
- Reactions with no subsystem: 433, 159
- Exchange and demand reactions: 196, 0
- oleate beta-oxidation: 78, 7
- phytol degradation: 74, 9
- fatty acid salvage: 71, 3
- palmitate biosynthesis II (type II fatty acid synthase): 66, 9
- stearate biosynthesis II (bacteria and plants): 65, 8
- serotonin degradation: 59, 10
- noradrenaline and adrenaline degradation: 59, 10
- sphingosine and sphingosine-1-phosphate metabolism: 58, 2
- octane oxidation: 57, 1
- fatty acid alpha-oxidation II: 57, 1
- ceramide degradation by alpha-oxidation: 57, 1
- ceramide and sphingolipid recycling and degradation (yeast): 57, 1
- PWY-8279: 56, 8
- stearate biosynthesis IV: 51, 7
- mycolate biosynthesis: 51, 11
- heterolactic fermentation: 46, 26
- ethanol degradation II: 44, 9
- valproate beta-oxidation: 44, 7
- L-tryptophan degradation X (mammalian, via tryptamine): 43, 4
- fatty acid beta-oxidation II (peroxisome): 43, 4
- fatty acid beta-oxidation VI (peroxisome): 43, 4
- glycolysis I (from glucose 6-phosphate): 42, 16
- aromatic biogenic amine degradation (bacteria): 42, 2
- putrescine degradation III: 42, 2
- dopamine degradation: 42, 2
- glycolysis III (from glucose): 41, 15
- cholesterol degradation to androstenedione I (cholesterol oxidase): 41, 3
- cholesterol degradation to androstenedione II (cholesterol dehydrogenase): 41, 3
- 2-methyl-branched fatty acid beta-oxidation: 40, 7
- platensimycin biosynthesis: 39, 5
- glycolysis II (from fructose 6-phosphate): 38, 14
- androstenedione degradation: 38, 3
- androstenedione degradation II (anaerobic): 38, 3
- fatty acid beta-oxidation I: 38, 3
- 4-hydroxybenzoate biosynthesis III (plants): 38, 3
- benzoyl-CoA biosynthesis: 38, 3
- 6-gingerol analog biosynthesis (engineered): 38, 1
- pyrimidine deoxyribonucleotides biosynthesis from CTP: 37, 17
- fatty acid elongation -- saturated: 37, 8
- (5Z)-dodecenoate biosynthesis II: 37, 9
- pyruvate fermentation to isobutanol (engineered): 36, 17
- pyrimidine deoxyribonucleotides de novo biosynthesis IV: 36, 16
- glycolysis IV (plant cytosol): 36, 15
- pyrimidine deoxyribonucleotides de novo biosynthesis I: 35, 16
- fatty acid biosynthesis initiation (type I): 35, 9
- salidroside biosynthesis: 35, 10
- anteiso-branched-chain fatty acid biosynthesis: 35, 9
- odd iso-branched-chain fatty acid biosynthesis: 35, 9
- even iso-branched-chain fatty acid biosynthesis: 35, 9
- palmitate biosynthesis I (type I fatty acid synthase): 35, 9
- long chain fatty acid ester synthesis (engineered): 34, 4
- Bifidobacterium shunt: 34, 20
- streptorubin B biosynthesis: 34, 8
- pyrimidine deoxyribonucleotides de novo biosynthesis III: 33, 15
- BIFIDOSHUNT2: 33, 19
- gamma-linolenate biosynthesis II (animals): 33, 0
- icosapentaenoate biosynthesis II (6-desaturase, mammals): 33, 0
- suberin monomers biosynthesis: 33, 0
- cutin biosynthesis: 33, 0
- long-chain fatty acid activation: 33, 0
- oleate biosynthesis I (plants): 33, 0
- capsaicin biosynthesis: 33, 0
- wax esters biosynthesis II: 33, 0
- stearate biosynthesis I (animals and fungi): 33, 0
- linoleate biosynthesis II (animals): 33, 0
- sporopollenin precursors biosynthesis: 33, 0
- phosphatidylcholine acyl editing: 33, 0
- alkane biosynthesis II: 33, 0
- icosapentaenoate biosynthesis III (8-desaturase, mammals): 33, 0
- 8-amino-7-oxononanoate biosynthesis I: 32, 8
- (5Z)-dodecenoate biosynthesis I: 32, 8
- palmitoleate biosynthesis I (from (5Z)-dodec-5-enoate): 32, 8
- gondoate biosynthesis (anaerobic): 32, 8
- oleate biosynthesis IV (anaerobic): 32, 8
- mitochondrial NADPH production (yeast): 31, 2
- formaldehyde assimilation II (assimilatory RuMP Cycle): 31, 11
- (8E,10E)-dodeca-8,10-dienol biosynthesis: 31, 3
- ethanol degradation IV: 30, 2
- L-glutamate degradation V (via hydroxyglutarate): 30, 12
- (R)- and (S)-3-hydroxybutanoate biosynthesis (engineered): 30, 6
- 4-oxopentanoate degradation: 29, 6
- pyruvate fermentation to butanol I: 28, 14
- 1,3-propanediol biosynthesis (engineered): 28, 8
- stearate biosynthesis III (fungi): 28, 8
- ethanol degradation III: 27, 1
- 3-hydroxypropanoate/4-hydroxybutanate cycle: 26, 8
- detoxification of reactive carbonyls in chloroplasts: 26, 7
- L-isoleucine degradation I: 26, 7
- 3-methylbutanol biosynthesis (engineered): 25, 15
- pyruvate fermentation to butanoate: 24, 11
- histamine degradation: 24, 1
- hypotaurine degradation: 24, 1
- fatty acid alpha-oxidation I (plants): 24, 1
- alkane oxidation: 24, 1
- limonene degradation IV (anaerobic): 24, 1
- TCA cycle IV (2-oxoglutarate decarboxylase): 24, 12
- formaldehyde assimilation III (dihydroxyacetone cycle): 24, 16
- jasmonic acid biosynthesis: 24, 3
- docosahexaenoate biosynthesis III (6-desaturase, mammals): 24, 3
- (4Z,7Z,10Z,13Z,16Z)-docosapentaenoate biosynthesis (6-desaturase): 24, 3
- fatty acid beta-oxidation (peroxisome, yeast): 24, 3
- 10-cis-heptadecenoyl-CoA degradation (yeast): 24, 3
- 10-trans-heptadecenoyl-CoA degradation (reductase-dependent, yeast): 24, 3
- 9-cis, 11-trans-octadecadienoyl-CoA degradation (isomerase-dependent, yeast): 24, 3
- L-arabinose degradation II: 24, 8
- methyl ketone biosynthesis (engineered): 24, 2
- tetradecanoate biosynthesis (mitochondria): 24, 9
- L-isoleucine biosynthesis I (from threonine): 23, 12
- pyruvate fermentation to butanol II (engineered): 23, 6
- TCA cycle VII (acetate-producers): 23, 9
- propanoate fermentation to 2-methylbutanoate: 23, 8
- methylglyoxal degradation III: 23, 7
- D-galactose degradation IV: 23, 7
- D-arabinose degradation V: 23, 7
- octanoyl-[acyl-carrier protein] biosynthesis (mitochondria, yeast): 23, 8
- butanol and isobutanol biosynthesis (engineered): 22, 14
- Rubisco shunt: 22, 11
- glutaryl-CoA degradation: 22, 7
- TCA cycle V (2-oxoglutarate synthase): 22, 8
- L-tryptophan degradation V (side chain pathway): 22, 9
- sitosterol degradation to androstenedione: 22, 2
- L-isoleucine biosynthesis III: 21, 9
- L-valine biosynthesis: 21, 9
- adenosine deoxyribonucleotides de novo biosynthesis II: 21, 4
- guanosine deoxyribonucleotides de novo biosynthesis II: 21, 4
- gluconeogenesis I: 21, 15
- glycolysis V (Pyrococcus): 21, 9
- pyruvate fermentation to ethanol I: 21, 13
- acetylene degradation: 21, 11
- ethanolamine utilization: 21, 11
- pyruvate fermentation to hexanol (engineered): 21, 3
- 2-methylpropene degradation: 21, 3
- methyl tert-butyl ether degradation: 21, 3
- partial TCA cycle (obligate autotrophs): 21, 8
- methylaspartate cycle: 21, 8
- TCA cycle I (prokaryotic): 21, 8
- FOLATE-SYN-GS1: 21, 7
- L-valine degradation II: 21, 10
- L-leucine degradation III: 21, 10
- L-isoleucine degradation II: 21, 10
- Calvin-Benson-Bassham cycle: 21, 14
- cis-vaccenate biosynthesis: 21, 8
- pyrimidine deoxyribonucleotides de novo biosynthesis II: 20, 4
- sucrose biosynthesis II: 20, 12
- L-phenylalanine degradation III: 20, 12
- homocysteine and cysteine interconversion: 20, 5
- adipate biosynthesis: 20, 3
- adipate degradation: 20, 3
- phenylacetate degradation I (aerobic): 20, 3
- benzoyl-CoA degradation I (aerobic): 20, 3
- tRNA charging: 20, 24
- PWY-8404: 19, 11
- ethanol degradation I: 19, 9
- pyruvate fermentation to ethanol III: 19, 9
- pyrimidine ribonucleosides salvage I: 19, 1
- L-tyrosine degradation III: 19, 12
- (S)-propane-1,2-diol degradation: 19, 14
- ethylbenzene degradation (anaerobic): 19, 2
- 4-ethylphenol degradation (anaerobic): 19, 2
- 10-trans-heptadecenoyl-CoA degradation (MFE-dependent, yeast): 19, 2
- L-methionine degradation III: 18, 13
- pyruvate fermentation to ethanol II: 18, 13
- L-tryptophan degradation VI (via tryptamine): 18, 1
- melatonin degradation II: 18, 1
- TYR-DEG-4HPAC: 18, 1
- UTP and CTP de novo biosynthesis: 17, 3
- guanosine deoxyribonucleotides de novo biosynthesis I: 17, 3
- adenosine deoxyribonucleotides de novo biosynthesis: 17, 3
- reductive TCA cycle I: 17, 8
- gluconeogenesis III: 17, 12
- phenylethanol biosynthesis: 17, 9
- acetaldehyde biosynthesis I: 17, 9
- pentose phosphate pathway (non-oxidative branch) II: 17, 11
- L-methionine biosynthesis I: 17, 6
- L-methionine biosynthesis II (plants): 17, 6
- phosphatidylethanolamine biosynthesis I: 17, 1
- cellulose degradation II (fungi): 16, 13
- UTP and CTP dephosphorylation I: 16, 12
- anaerobic energy metabolism (invertebrates, cytosol): 16, 8
- L-glutamine biosynthesis III: 16, 5
- TCA cycle VI (Helicobacter): 16, 6
- purine ribonucleosides degradation: 16, 6
- L-isoleucine biosynthesis II: 15, 9
- L-isoleucine biosynthesis IV: 15, 9
- alpha-tomatine degradation: 15, 5
- linamarin degradation: 15, 5
- coumarin biosynthesis (via 2-coumarate): 15, 5
- lotaustralin degradation: 15, 5
- linustatin bioactivation: 15, 5
- neolinustatin bioactivation: 15, 5
- firefly bioluminescence: 15, 5
- ppGpp biosynthesis: 15, 3
- guanosine ribonucleotides de novo biosynthesis: 15, 2
- adenine and adenosine salvage I: 15, 5
- type I lipoteichoic acid biosynthesis (S. aureus): 15, 3
- glycogen degradation I: 15, 8
- glycogen degradation II: 15, 8
- starch biosynthesis: 15, 8
- PWY-8440: 15, 7
- NAD/NADP-NADH/NADPH cytosolic interconversion (yeast): 14, 2
- dZTP biosynthesis: 14, 1
- purine deoxyribonucleosides salvage: 14, 2
- pyrimidine deoxyribonucleotide phosphorylation: 14, 2
- TCA cycle VIII (Chlamydia): 14, 8
- TCA cycle II (plants and fungi): 14, 7
- xyloglucan degradation II (exoglucanase): 14, 1
- MUC-GLYCAN DEG: 14, 1
- 8-amino-7-oxononanoate biosynthesis IV: 14, 2
- phosphatidate metabolism, as a signaling molecule: 14, 1
- sucrose degradation II (sucrose synthase): 13, 8
- xanthine and xanthosine salvage: 13, 5
- guanosine nucleotides degradation II: 13, 3
- adenosine nucleotides degradation II: 13, 4
- adenine and adenosine salvage III: 13, 4
- adenine and adenosine salvage V: 13, 4
- purine deoxyribonucleosides degradation II: 13, 4
- purine deoxyribonucleosides degradation I: 13, 4
- CMP phosphorylation: 12, 1
- Entner-Doudoroff pathway II (non-phosphorylative): 12, 5
- Entner-Doudoroff pathway III (semi-phosphorylative): 12, 5
- sucrose degradation III (sucrose invertase): 12, 8
- UDP-N-acetyl-D-galactosamine biosynthesis II: 12, 7
- PEPTIDOGLYCANSYN-PWY2: 12, 10
- sucrose degradation IV (sucrose phosphorylase): 12, 6
- seleno-amino acid biosynthesis (plants): 12, 8
- muropeptide degradation: 12, 1
- glutathione degradation (DUG pathway-yeast): 12, 1
- N10-formyl-tetrahydrofolate biosynthesis: 12, 7
- folate transformations II: 12, 7
- starch degradation V: 12, 7
- adenosine nucleotides degradation I: 12, 1
- guanosine nucleotides degradation I: 12, 1
- guanine and guanosine salvage II: 12, 1
- guanosine nucleotides degradation III: 12, 5
- salinosporamide A biosynthesis: 12, 4
- Spodoptera littoralis pheromone biosynthesis: 12, 1
- fatty acid biosynthesis initiation I: 12, 8
- polyhydroxybutanoate biosynthesis: 11, 6
- ethylmalonyl-CoA pathway: 11, 6
- PWY-8425: 11, 6
- UDP-N-acetyl-D-glucosamine biosynthesis II: 11, 5
- pentose phosphate pathway (non-oxidative branch): 11, 7
- pentose phosphate pathway (partial): 11, 7
- mandelate degradation I: 11, 1
- inosine 5'-phosphate degradation: 11, 3
- arsenic detoxification (mammals): 11, 3
- nucleoside and nucleotide degradation (archaea): 11, 3
- guanine and guanosine salvage: 11, 3
- fluoroacetate and fluorothreonine biosynthesis: 11, 3
- methylerythritol phosphate pathway I: 11, 7
- methylerythritol phosphate pathway II: 11, 7
- flavin biosynthesis I (bacteria and plants): 10, 5
- C4 photosynthetic carbon assimilation cycle, NAD-ME type: 10, 8
- C4 photosynthetic carbon assimilation cycle, PEPCK type: 10, 8
- purine nucleobases degradation II (anaerobic): 10, 8
- L-arginine biosynthesis II (acetyl cycle): 10, 8
- D-galactose degradation I (Leloir pathway): 10, 5
- 4-aminobutanoate degradation V: 10, 9
- tetrahydrofolate biosynthesis: 10, 6
- dTMP de novo biosynthesis (mitochondrial): 10, 6
- glycogen biosynthesis I (from ADP-D-Glucose): 10, 5
- L-leucine biosynthesis: 10, 7
- reductive TCA cycle II: 10, 8
- flavin biosynthesis III (fungi): 9, 5
- EXC-STARCH-N27: 9, 18
- peptidoglycan recycling I: 9, 6
- glycogen biosynthesis III (from alpha-maltose 1-phosphate): 9, 7
- anandamide biosynthesis I: 9, 2
- L-leucine degradation I: 9, 4
- succinate fermentation to butanoate: 9, 9
- L-glutamate degradation XI (reductive Stickland reaction): 9, 9
- PWY66-429: 9, 7
- pyruvate fermentation to (R)-acetoin I: 8, 6
- (S)-lactate fermentation to propanoate, acetate and hydrogen: 8, 14
- gallate degradation III (anaerobic): 8, 9
- L-proline biosynthesis I: 8, 3
- L-arginine biosynthesis III (via N-acetyl-L-citrulline): 8, 8
- glucose and glucose-1-phosphate degradation: 8, 3
- trehalose degradation V: 8, 3
- GDP-glucose biosynthesis: 8, 3
- PWY-8086-GS: 8, 10
- L-glutamate degradation II: 8, 6
- UDP-N-acetyl-D-glucosamine biosynthesis I: 8, 4
- UDP-N-acetylmuramoyl-pentapeptide biosynthesis I (meso-diaminopimelate containing): 8, 8
- hydrogen sulfide biosynthesis II (mammalian): 8, 8
- sucrose degradation V (sucrose alpha-glucosidase): 8, 8
- glucosylglycerol biosynthesis: 8, 4
- dTDP-L-rhamnose biosynthesis: 8, 5
- starch degradation III: 8, 5
- L-histidine biosynthesis: 8, 10
- TCA cycle III (animals): 8, 5
- m-cresol degradation: 8, 1
- 2,5-xylenol and 3,5-xylenol degradation: 8, 1
- BAI-PWY: 8, 7
- pyruvate fermentation to (R)-acetoin II: 7, 4
- pyruvate fermentation to (S)-acetoin: 7, 4
- flavin biosynthesis II (archaea): 7, 5
- NAD(P)/NADPH interconversion: 7, 1
- NAD de novo biosynthesis I (from aspartate): 7, 4
- L-aspartate degradation I: 7, 3
- L-aspartate biosynthesis: 7, 3
- L-aspartate degradation II: 7, 3
- sulfolactate degradation III: 7, 3
- (R)-cysteate degradation: 7, 3
- coenzyme M biosynthesis II: 7, 3
- L-lysine biosynthesis I: 7, 11
- L-lysine biosynthesis II: 7, 10
- formaldehyde assimilation I (serine pathway): 7, 7
- UDP-N-acetylmuramoyl-pentapeptide biosynthesis II (lysine-containing): 7, 6
- UDP-N-acetylmuramoyl-pentapeptide biosynthesis III (meso-diaminopimelate containing): 7, 7
- TRPSYN-PWY2: 7, 8
- glucosinolate biosynthesis from homomethionine: 7, 5
- glucosinolate biosynthesis from phenylalanine: 7, 5
- glutathione-mediated detoxification I: 7, 5
- glucosinolate biosynthesis from tryptophan: 7, 5
- glutathione-mediated detoxification II: 7, 5
- glucosinolate biosynthesis from tyrosine: 7, 5
- felinine and 3-methyl-3-sulfanylbutan-1-ol biosynthesis: 7, 5
- S-(6-hydroxy-4-methylhexan-4-yl)-L-cysteinylglycine degradation: 7, 5
- glucosinolate biosynthesis from dihomomethionine: 7, 5
- glucosinolate biosynthesis from trihomomethionine: 7, 5
- glucosinolate biosynthesis from tetrahomomethionine: 7, 5
- glucosinolate biosynthesis from pentahomomethionine: 7, 5
- glucosinolate biosynthesis from hexahomomethionine: 7, 5
- CDP-6-deoxy-D-gulose biosynthesis: 7, 6
- L-valine degradation I: 7, 5
- glyoxylate cycle: 7, 2
- crotonyl-CoA/ethylmalonyl-CoA/hydroxybutyryl-CoA cycle (engineered): 7, 2
- petroselinate biosynthesis: 7, 7
- (aminomethyl)phosphonate degradation: 6, 3
- glyphosate degradation III: 6, 3
- NAD phosphorylation and transhydrogenation: 6, 1
- PWY-8148: 6, 1
- NAD phosphorylation and dephosphorylation: 6, 1
- pyridine nucleotide cycling (plants): 6, 3
- methylglyoxal degradation VI: 6, 8
- 2'-deoxy-alpha-D-ribose 1-phosphate degradation: 6, 8
- L-isoleucine biosynthesis V: 6, 1
- reductive glycine pathway of autotrophic CO2 fixation: 6, 2
- L-citrulline biosynthesis: 6, 5
- UDP-alpha-D-glucose biosynthesis I: 6, 4
- drosopterin and aurodrosopterin biosynthesis: 6, 3
- 6-hydroxymethyl-dihydropterin diphosphate biosynthesis I: 6, 1
- L-lysine biosynthesis VI: 6, 9
- L-tryptophan biosynthesis: 6, 8
- L-phenylalanine degradation VI (Stickland reaction): 6, 7
- photorespiration: 6, 6
- photorespiration II: 6, 7
- photorespiration III: 6, 6
- UDP-N-acetyl-D-galactosamine biosynthesis III: 6, 3
- 1,5-anhydrofructose degradation: 6, 3
- GDP-mannose biosynthesis: 6, 3
- L-cysteine biosynthesis III (from L-homocysteine): 6, 5
- folate polyglutamylation: 6, 2
- streptomycin biosynthesis: 6, 4
- uracil degradation I (reductive): 6, 9
- thymine degradation: 6, 9
- biotin-carboxyl carrier protein assembly: 6, 5
- IMPSYN-HIGH-HCO3: 6, 4
- PWY-8187: 6, 1
- D-phenylglycine degradation: 6, 1
- 1,3-dimethylbenzene degradation to 3-methylbenzoate: 6, 1
- 1,4-dimethylbenzene degradation to 4-methylbenzoate: 6, 1
- 3-chlorotoluene degradation II: 6, 1
- benzoate biosynthesis II (CoA-independent, non-beta-oxidative): 6, 1
- salicin biosynthesis: 6, 1
- toluene degradation to benzoate: 6, 1
- ethylene glycol degradation: 6, 5
- THRBIOSYN-GS: 6, 6
- D-galacturonate degradation I: 6, 7
- inulin degradation: 6, 3
- bile acids deconjugation: 6, 1
- cob(II)yrinate a,c-diamide biosynthesis I (early cobalt insertion): 6, 4
- cob(II)yrinate a,c-diamide biosynthesis II (late cobalt incorporation): 6, 3
- bile acid 7alpha-dehydroxylation: 6, 7
- bile acid 7beta-dehydroxylation: 6, 7
- poly(ribitol phosphate) wall teichoic acid biosynthesis I (B. subtilis): 5, 13
- poly(ribitol phosphate) wall teichoic acid biosynthesis II (S. aureus): 5, 13
- poly(3-O-beta-D-glucopyranosyl-N-acetylgalactosamine 1-phosphate) wall teichoic acid biosynthesis: 5, 13
- poly(glycerol phosphate) wall teichoic acid biosynthesis: 5, 13
- adenosine ribonucleotides de novo biosynthesis: 5, 2
- adenine salvage: 5, 3
- chitin degradation to ethanol: 5, 4
- glycine betaine degradation I: 5, 3
- glycine betaine degradation III: 5, 3
- L-threonine degradation V: 5, 3
- L-lysine fermentation to acetate and butanoate: 5, 8
- L-asparagine biosynthesis III (tRNA-dependent): 5, 7
- trehalose degradation I (low osmolarity): 5, 5
- nicotine biosynthesis: 5, 3
- tetrahydromonapterin biosynthesis: 5, 1
- erythro-tetrahydrobiopterin biosynthesis I: 5, 1
- preQ0 biosynthesis: 5, 1
- threo-tetrahydrobiopterin biosynthesis: 5, 1
- 6-hydroxymethyl-dihydropterin diphosphate biosynthesis IV (Plasmodium): 5, 1
- toxoflavin biosynthesis: 5, 2
- L-lysine biosynthesis III: 5, 7
- L-arginine biosynthesis IV (archaebacteria): 5, 4
- ARGSYN-SUCC-PWY: 5, 6
- UMP biosynthesis I: 5, 5
- UMP biosynthesis II: 5, 5
- UMP biosynthesis III: 5, 5
- L-tyrosine degradation V (Stickland reaction): 5, 7
- PWY-8017-2: 5, 7
- ethylene glycol biosynthesis (engineered): 5, 7
- chitin derivatives degradation: 5, 3
- mannitol degradation II: 5, 3
- L-cysteine biosynthesis I: 5, 8
- diethylphosphate degradation: 5, 0
- glycerophosphodiester degradation: 5, 1
- inosine-5'-phosphate biosynthesis I: 5, 2
- inosine-5'-phosphate biosynthesis II: 5, 2
- PHLOROGLUCINOL-DEG-PWY: 5, 3
- L-arginine degradation VI (arginase 2 pathway): 5, 1
- L-proline biosynthesis III: 5, 1
- thiazole component of thiamine diphosphate biosynthesis I: 5, 6
- THIAZOLE-SYN-GS1: 5, 6
- cyclopropane fatty acid (CFA) biosynthesis: 5, 3
- sterculate biosynthesis: 5, 3
- starch degradation II: 5, 4
- propanoyl-CoA degradation II: 5, 1
- fatty acid beta-oxidation V (unsaturated, odd number, di-isomerase-dependent): 5, 1
- oleate beta-oxidation (isomerase-dependent, yeast): 5, 1
- superoxide radicals degradation: 4, 3
- tetrapyrrole biosynthesis I (from glutamate): 4, 4
- urea cycle: 4, 3
- spermidine biosynthesis I: 4, 2
- NAD salvage pathway V (PNC V cycle): 4, 2
- NAD salvage pathway I (PNC VI cycle): 4, 2
- NAD de novo biosynthesis IV (anaerobic): 4, 4
- NAD de novo biosynthesis III: 4, 4
- adenine and adenosine salvage II: 4, 2
- L-threonine degradation I: 4, 8
- L-ornithine biosynthesis I: 4, 4
- stachyose degradation: 4, 4
- mycolyl-arabinogalactan-peptidoglycan complex biosynthesis: 4, 3
- Salmonella enterica serotype O:54 O antigen biosynthesis: 4, 2
- Escherichia coli serotype O:85/Salmonella enterica serotype O:17 O antigen biosynthesis: 4, 2
- Escherichia coli serotype O:1B/Salmonella enterica serotype O:42 O antigen biosynthesis: 4, 2
- seleno-amino acid detoxification and volatilization I: 4, 5
- seleno-amino acid detoxification and volatilization III: 4, 5
- L-methionine degradation II: 4, 5
- dimethyl sulfide biosynthesis from methionine: 4, 5
- L-phenylalanine biosynthesis I: 4, 4
- 4-hydroxybenzoate biosynthesis I (eukaryotes): 4, 3
- traumatin and (Z)-3-hexen-1-yl acetate biosynthesis: 4, 4
- erythritol biosynthesis I: 4, 4
- erythritol biosynthesis II: 4, 4
- N-acetylglucosamine degradation I: 4, 2
- formaldehyde oxidation I: 4, 2
- D-sorbitol biosynthesis I: 4, 2
- sucrose biosynthesis III: 4, 2
- L-cysteine biosynthesis IX (Trichomonas vaginalis): 4, 6
- putrescine degradation I: 4, 2
- pyruvate fermentation to propanoate II (acrylate pathway): 4, 6
- folate transformations I: 4, 2
- sedoheptulose bisphosphate bypass: 4, 1
- inosine-5'-phosphate biosynthesis III: 4, 2
- lactose degradation III: 4, 1
- beta-alanine biosynthesis II: 4, 4
- beta-D-glucuronide and D-glucuronate degradation: 4, 4
- pectin degradation II: 4, 4
- tetrahydrofolate biosynthesis II: 4, 2
- L-arabinose degradation I: 4, 4
- L-lactaldehyde degradation (anaerobic): 4, 4
- FUCDEGRA-NP: 4, 4
- pyridoxal 5'-phosphate biosynthesis I: 4, 3
- phosphopantothenate biosynthesis I: 4, 2
- ISOBILE-BIOSYN: 4, 3
- thiazole component of thiamine diphosphate biosynthesis II: 4, 5
- ferulate and sinapate biosynthesis: 4, 1
- plasmalogen biosynthesis I (aerobic): 4, 1
- anandamide biosynthesis II: 4, 1
- palmitoyl ethanolamide biosynthesis: 4, 1
- choline biosynthesis III: 4, 1
- phosphatidylcholine biosynthesis I: 4, 1
- phosphatidylcholine biosynthesis II: 4, 1
- diacylglycerol biosynthesis (PUFA enrichment in oilseed): 4, 1
- ricinoleate biosynthesis: 4, 1
- methanol oxidation to formaldehyde IV: 3, 1
- PWY2: 3, 1
- tetrapyrrole biosynthesis II (from glycine): 3, 3
- arsenate detoxification I: 3, 26
- ATP biosynthesis: 3, 11
- molybdenum cofactor biosynthesis: 3, 23
- reductive acetyl coenzyme A pathway I (homoacetogenic bacteria): 3, 3
- ARGDEGRAD-PWY2: 3, 1
- NAD biosynthesis from 2-amino-3-carboxymuconate semialdehyde: 3, 3
- C4 photosynthetic carbon assimilation cycle, NADP-ME type: 3, 5
- methylgallate degradation: 3, 4
- protocatechuate degradation I (meta-cleavage pathway): 3, 4
- PWY-8443: 3, 6
- L-serine degradation: 3, 2
- 2-deoxy-D-ribose degradation I: 3, 6
- cis-genanyl-CoA degradation: 3, 0
- acetate conversion to acetyl-CoA: 3, 0
- lupulone and humulone biosynthesis: 3, 0
- colupulone and cohumulone biosynthesis: 3, 0
- adlupulone and adhumulone biosynthesis: 3, 0
- PWY-8328: 3, 0
- 2-deoxy-D-ribose degradation II: 3, 3
- L-ornithine biosynthesis II: 3, 2
- L-Ndelta-acetylornithine biosynthesis: 3, 2
- D-galactose detoxification: 3, 2
- UDP-alpha-D-galactose biosynthesis: 3, 2
- trehalose degradation II (cytosolic): 3, 1
- trehalose degradation IV: 3, 1